TCA Cycle in Ralstonia pseudosolanacearum GMI1000
Subsystem of Ralstonia solanacearum GMI1000 SEED model (ModelSEED/ProjectNotebooks), a genome-scale metabolic model of Ralstonia pseudosolanacearum GMI1000. It holds 16 reactions and 21 genes.

- NAD + L-Malate ⇌ NADH + Oxaloacetate + H+ in the cytosol. (S)-malate:NAD+ oxidoreductase (EC 1.1.1.37), encoded by peg.1998.
- H2O + Acetyl-CoA + Oxaloacetate → CoA + H+ + Citrate in the cytosol. Citrate oxaloacetate-lyase ((pro-3S)-CH2COO- -> acetyl-CoA) (EC 2.3.3.1), encoded by peg.1991.
- Citrate ⇌ Isocitrate in the cytosol. citrate hydro-lyase (EC 4.2.1.3), encoded by (peg.2003) or (peg.3770) or (peg.3772).
- NADP + Isocitrate ⇌ NADPH + H+ + Oxalosuccinate in the cytosol. Isocitrate:NADP+ oxidoreductase (decarboxylating) (EC 1.1.1.42), encoded by peg.2490.
- H+ + Oxalosuccinate → CO2 + 2-Oxoglutarate in the cytosol. Oxalosuccinate:NADP+ oxidoreductase (decarboxylating) (EC 1.1.1.42), encoded by peg.2490.
- 2-Oxoglutarate + TPP + H+ → CO2 + 3-Carboxy-1-hydroxypropyl-ThPP in the cytosol. 2-Oxoglutarate:Thiamin diphosphate 2-oxidoreductase(decarboxylating (EC 1.2.4.2), encoded by (peg.1269) or (peg.4802).
- Lipoamide + 3-Carboxy-1-hydroxypropyl-ThPP ⇌ TPP + S-Succinyldihydrolipoamide in the cytosol. 3-Carboxy-1-hydroxypropyl-ThPP:lipoamde (EC 1.2.4.2), encoded by (peg.1269) or (peg.4802).
- Succinyl-CoA + Dihydrolipoamide ⇌ CoA + S-Succinyldihydrolipoamide in the cytosol. succinyl-CoA:enzyme N6-(dihydrolipoyl)lysine S-succinyltransferase (EC 2.3.1.61), encoded by peg.1270.
- Isocitrate ⇌ H2O + cis-Aconitate in the cytosol. isocitrate hydro-lyase (EC 4.2.1.3), encoded by (peg.2003) or (peg.3770) or (peg.3772).
- Citrate ⇌ H2O + cis-Aconitate in the cytosol. citrate hydro-lyase (EC 4.2.1.3), encoded by (peg.2003) or (peg.3770) or (peg.3772).
- Citrate ⇌ Acetate + Oxaloacetate in the cytosol. Citrate oxaloacetate-lyase ((pro-3S)-CH2COO- -->acetate) (EC 4.1.3.6), encoded by peg.1999.
- FAD + L-Malate ⇌ Oxaloacetate + FADH2 in the cytosol. (S)-Malate:(acceptor) oxidoreductase (EC 1.1.99.16), encoded by peg.4254.
- L-Malate ⇌ H2O + Fumarate in the cytosol. (S)-Malate hydro-lyase (EC 4.2.1.2), encoded by (peg.1955) or (peg.4717).
- FAD + Succinate ⇌ Fumarate + FADH2 in the cytosol. Succinate:(acceptor) oxidoreductase (EC 1.3.99.1), encoded by peg.1993 and peg.1994 and peg.1995 and peg.1996.
- ATP + CoA + Succinate ⇌ ADP + Phosphate + Succinyl-CoA in the cytosol. Succinate:CoA ligase (ADP-forming) (EC 6.2.1.5), encoded by peg.554 and peg.555.
- NAD + Dihydrolipoamide ⇌ NADH + H+ + Lipoamide in the cytosol. Dihydrolipoamide:NAD+ oxidoreductase (EC 1.8.1.4), encoded by (peg.1271) or (peg.1603).

Genes: peg.2490, peg.2003, peg.3770, peg.3772, peg.1998, peg.1955, peg.4717, peg.1991, peg.554, peg.555, peg.1999, peg.1271, peg.1603, peg.1993, peg.1994, peg.1995, peg.1996, peg.4254, peg.1270, peg.1269, peg.4802